A KEGG organism pathway
Organism: Sphaerotilus microaerophilus (Prokaryotes > Bacteria > Betaproteobacteria > Sphaerotilus)
The steps and any description are KEGG's general ones. This genome's genes are matched to them by orthology.

Reaction sequence 1:
Step 1: Pyruvate => (S)-2-Acetolactate. (S)-2-Acetolactate + CO2 <=> 2 Pyruvate (R00226, EC 2.2.1.6). Catalysed by acetolactate synthase I/II/III large subunit: ilvB (CATMQ487_20580); acetolactate synthase I/III small subunit: ilvH (CATMQ487_20590).
Step 2: (S)-2-Acetolactate <=> 3-Hydroxy-3-methyl-2-oxobutanoic acid (R05071, EC 1.1.1.86). Catalysed by ketol-acid reductoisomerase: ilvC (CATMQ487_20600).
Step 3: 3-Hydroxy-3-methyl-2-oxobutanoic acid => (R)-2,3-Dihydroxy-3-methylbutanoate. (R)-2,3-Dihydroxy-3-methylbutanoate + NADP+ <=> 3-Hydroxy-3-methyl-2-oxobutanoic acid + NADPH + H+ (R04440, EC 1.1.1.86). Catalysed by ketol-acid reductoisomerase: ilvC.
Alternative to steps 2-3: (S)-2-Acetolactate => (R)-2,3-Dihydroxy-3-methylbutanoate. (R)-2,3-Dihydroxy-3-methylbutanoate + NADP+ <=> (S)-2-Acetolactate + NADPH + H+ (R04439, EC 1.1.1.86). Catalysed by ketol-acid reductoisomerase: ilvC.
Step 4: (R)-2,3-Dihydroxy-3-methylbutanoate => 3-Methyl-2-oxobutanoic acid. (R)-2,3-Dihydroxy-3-methylbutanoate <=> 3-Methyl-2-oxobutanoic acid + H2O (R04441, EC 4.2.1.9). Catalysed by dihydroxy-acid dehydratase: ilvD (CATMQ487_01150).
Step 5: 3-Methyl-2-oxobutanoic acid <=> L-Valine. L-Valine + 2-Oxoglutarate <=> 3-Methyl-2-oxobutanoic acid + L-Glutamate (R01214, EC 2.6.1.42). Catalysed by branched-chain amino acid aminotransferase: ilvE (CATMQ487_42810).
Step 6: New starting compound: 2-Oxobutanoate => (S)-2-Aceto-2-hydroxybutanoate. Pyruvate + 2-Oxobutanoate <=> (S)-2-Aceto-2-hydroxybutanoate + CO2 (R08648, EC 2.2.1.6). Catalysed by acetolactate synthase I/II/III large subunit: ilvB; acetolactate synthase I/III small subunit: ilvH.
Step 7: (S)-2-Aceto-2-hydroxybutanoate <=> (R)-3-Hydroxy-3-methyl-2-oxopentanoate (R05069, EC 1.1.1.86). Catalysed by ketol-acid reductoisomerase: ilvC.
Step 8: (R)-3-Hydroxy-3-methyl-2-oxopentanoate => (R)-2,3-Dihydroxy-3-methylpentanoate. (R)-2,3-Dihydroxy-3-methylpentanoate + NADP+ <=> (R)-3-Hydroxy-3-methyl-2-oxopentanoate + NADPH + H+ (R05068, EC 1.1.1.86). Catalysed by ketol-acid reductoisomerase: ilvC.
Step 9: (R)-2,3-Dihydroxy-3-methylpentanoate => (S)-3-Methyl-2-oxopentanoic acid. (R)-2,3-Dihydroxy-3-methylpentanoate <=> (S)-3-Methyl-2-oxopentanoic acid + H2O (R05070, EC 4.2.1.9). Catalysed by dihydroxy-acid dehydratase: ilvD.
Step 10: (S)-3-Methyl-2-oxopentanoic acid <=> L-Isoleucine. L-Isoleucine + 2-Oxoglutarate <=> (S)-3-Methyl-2-oxopentanoic acid + L-Glutamate (R02199, EC 2.6.1.42). Catalysed by branched-chain amino acid aminotransferase: ilvE.

Reaction sequence 2:
Step 1: Oxaloacetate + Acetyl-CoA => Citrate. Citrate + CoA <=> Acetyl-CoA + H2O + Oxaloacetate (R00351, EC 2.3.3.1). Catalysed by citrate synthase: gltA (CATMQ487_20240).
Step 2: Citrate => Isocitrate. Citrate <=> cis-Aconitate + H2O (R01325, EC 4.2.1.3). Catalysed by aconitate hydratase 2 / 2-methylisocitrate dehydratase: acnB (CATMQ487_20130); aconitate hydratase A / 2-methylisocitrate dehydratase: acnA (CATMQ487_21110). Then: Isocitrate <=> cis-Aconitate + H2O (R01900, EC 4.2.1.3). Catalysed by aconitate hydratase 2 / 2-methylisocitrate dehydratase: acnB; aconitate hydratase A / 2-methylisocitrate dehydratase: acnA. Alternatively: Citrate <=> Isocitrate (R01324, EC 4.2.1.3). Catalysed by aconitate hydratase 2 / 2-methylisocitrate dehydratase: acnB; aconitate hydratase A / 2-methylisocitrate dehydratase: acnA.
Step 3: Isocitrate => 2-Oxoglutarate. Isocitrate + NADP+ <=> Oxalosuccinate + NADPH + H+ (R01899, EC 1.1.1.42). Catalysed by isocitrate dehydrogenase: icd2 (CATMQ487_18090), icd (CATMQ487_21220). Then: Oxalosuccinate <=> 2-Oxoglutarate + CO2 (R00268, EC 1.1.1.42). Catalysed by isocitrate dehydrogenase: icd2, icd. Alternatively: Isocitrate + NADP+ <=> 2-Oxoglutarate + CO2 + NADPH + H+ (R00267, EC 1.1.1.42). Catalysed by isocitrate dehydrogenase: icd2, icd.

Reaction sequence 3:
Step 1: L-Glutamate => N-Acetyl-L-glutamate. Acetyl-CoA + L-Glutamate <=> CoA + N-Acetyl-L-glutamate (R00259, EC 2.3.1.1). Catalysed by glutamate N-acetyltransferase / amino-acid N-acetyltransferase: argJ (CATMQ487_49660); amino-acid N-acetyltransferase: argA (CATMQ487_33800).
Step 2: N-Acetyl-L-glutamate => N-Acetyl-L-glutamate 5-phosphate. ATP + N-Acetyl-L-glutamate <=> ADP + N-Acetyl-L-glutamate 5-phosphate (R02649, EC 2.7.2.8). Catalysed by acetylglutamate kinase: argB (CATMQ487_12140).
Step 3: N-Acetyl-L-glutamate 5-phosphate => N-Acetyl-L-glutamate 5-semialdehyde. N-Acetyl-L-glutamate 5-semialdehyde + Orthophosphate + NADP+ <=> N-Acetyl-L-glutamate 5-phosphate + NADPH + H+ (R03443, EC 1.2.1.38). Catalysed by N-acetyl-gamma-glutamyl-phosphate reductase: argC (CATMQ487_01750).
Step 4: N-Acetyl-L-glutamate 5-semialdehyde => N-Acetylornithine. N-Acetylornithine + 2-Oxoglutarate <=> N-Acetyl-L-glutamate 5-semialdehyde + L-Glutamate (R02283, EC 2.6.1.11). Catalysed by acetylornithine/N-succinyldiaminopimelate aminotransferase: argD (CATMQ487_44540).
Step 5: N-Acetylornithine => L-Ornithine. N-Acetylornithine + L-Glutamate <=> L-Ornithine + N-Acetyl-L-glutamate (R02282, EC 2.3.1.35). Catalysed by glutamate N-acetyltransferase / amino-acid N-acetyltransferase: argJ.

Reaction sequence 4:
Step 1: 3-Methyl-2-oxobutanoic acid + Acetyl-CoA => alpha-Isopropylmalate. alpha-Isopropylmalate + CoA <=> Acetyl-CoA + 3-Methyl-2-oxobutanoic acid + H2O (R01213, EC 2.3.3.13). Catalysed by 2-isopropylmalate synthase: leuA (CATMQ487_20620).
Step 2: alpha-Isopropylmalate => (2R,3S)-3-Isopropylmalate. alpha-Isopropylmalate <=> 2-Isopropylmaleate + H2O (R03968, EC 4.2.1.33). Catalysed by 3-isopropylmalate/(R)-2-methylmalate dehydratase large subunit: leuC_1 (CATMQ487_21770), leuC_2 (CATMQ487_35490); 3-isopropylmalate/(R)-2-methylmalate dehydratase small subunit: leuD_1 (CATMQ487_21780), leuD_2 (CATMQ487_35480). Then: (2R,3S)-3-Isopropylmalate <=> 2-Isopropylmaleate + H2O (R04001, EC 4.2.1.33). Catalysed by 3-isopropylmalate/(R)-2-methylmalate dehydratase large subunit: leuC_1, leuC_2; 3-isopropylmalate/(R)-2-methylmalate dehydratase small subunit: leuD_1, leuD_2.
Step 3: (2R,3S)-3-Isopropylmalate => 4-Methyl-2-oxopentanoate. (2R,3S)-3-Isopropylmalate + NAD+ <=> (2S)-2-Isopropyl-3-oxosuccinate + NADH + H+ (R04426, EC 1.1.1.85). Catalysed by 3-isopropylmalate dehydrogenase: leuB (CATMQ487_21790). Then: 4-Methyl-2-oxopentanoate + CO2 <=> (2S)-2-Isopropyl-3-oxosuccinate (R01652). Non-enzymatic.

Reaction sequence 5 (genes listed for only part of it):
Step 1: Pyruvate => (R)-2-Methylmalate. Reaction R07399. No gene is listed for this step.
Step 2: (R)-2-Methylmalate => 2-Methylmaleate. (R)-2-Methylmalate <=> 2-Methylmaleate + H2O (R03896, EC 4.2.1.35). Catalysed by 3-isopropylmalate/(R)-2-methylmalate dehydratase large subunit: leuC_1, leuC_2; 3-isopropylmalate/(R)-2-methylmalate dehydratase small subunit: leuD_1, leuD_2.
Step 3: 2-Methylmaleate => D-erythro-3-Methylmalate. 2-Methylmaleate + H2O <=> D-erythro-3-Methylmalate (R03898, EC 4.2.1.35). Catalysed by 3-isopropylmalate/(R)-2-methylmalate dehydratase large subunit: leuC_1, leuC_2; 3-isopropylmalate/(R)-2-methylmalate dehydratase small subunit: leuD_1, leuD_2.
Step 4: D-erythro-3-Methylmalate => 2-Oxobutanoate. 2-Oxobutanoate + CO2 + NADH + H+ <=> D-erythro-3-Methylmalate + NAD+ (R00994, EC 1.1.1.85). Catalysed by 3-isopropylmalate dehydrogenase: leuB.

Further reactions:
L-Aspartate => 4-Phospho-L-aspartate. ATP + L-Aspartate <=> ADP + 4-Phospho-L-aspartate (R00480, EC 2.7.2.4). Catalysed by aspartate kinase: CATMQ487_21760.
4-Phospho-L-aspartate => L-Aspartate 4-semialdehyde. L-Aspartate 4-semialdehyde + Orthophosphate + NADP+ <=> 4-Phospho-L-aspartate + NADPH + H+ (R02291, EC 1.2.1.11). Catalysed by aspartate-semialdehyde dehydrogenase: asd (CATMQ487_21800).
2-Oxoglutarate <=> L-Glutamate. L-Alanine + 2-Oxoglutarate <=> Pyruvate + L-Glutamate (R00258, EC 2.6.1.2). Catalysed by alanine-synthesizing transaminase: CATMQ487_24430.
2-Oxoglutarate => Succinyl-CoA. 2 Reduced ferredoxin + Succinyl-CoA + CO2 + 2 H+ <=> 2 Oxidized ferredoxin + 2-Oxoglutarate + CoA (R01197, EC 1.2.7.11, 1.2.7.3). Catalysed by 2-oxoglutarate/2-oxoacid ferredoxin oxidoreductase subunit alpha: CATMQ487_45440; 2-oxoglutarate/2-oxoacid ferredoxin oxidoreductase subunit beta: CATMQ487_45430.
2-Oxoglutarate => Succinyl-CoA. 2-Oxoglutarate + CoA + NAD+ <=> Succinyl-CoA + CO2 + NADH + H+ (R08549, EC 1.2.1.105). Catalysed by 2-oxoglutarate dehydrogenase E1 component: sucA (CATMQ487_21280); dihydrolipoyl dehydrogenase: odhL (CATMQ487_21300), lpdA (CATMQ487_38930); 2-oxoglutarate dehydrogenase E2 component (dihydrolipoamide succinyltransferase): sucB (CATMQ487_21290).
2-Oxoadipate => Glutaryl-CoA. 2-Oxoadipate + CoA + NAD+ <=> Glutaryl-CoA + CO2 + NADH + H+ (R01933, EC 1.2.1.-). Catalysed by dihydrolipoyl dehydrogenase: odhL, lpdA; 2-oxoglutarate dehydrogenase E2 component (dihydrolipoamide succinyltransferase): sucB.
2-Oxoadipate <=> L-2-Aminoadipate. L-2-Aminoadipate + 2-Oxoglutarate <=> 2-Oxoadipate + L-Glutamate (R01939, EC 2.6.1.39). Catalysed by 2-aminoadipate transaminase: avtA (CATMQ487_49950).
Pyruvate => Acetyl-CoA. Pyruvate + CoA + NAD+ <=> Acetyl-CoA + CO2 + NADH + H+ (R00209, EC 1.2.1.104). Catalysed by pyruvate dehydrogenase E1 component subunit alpha: pdhA (CATMQ487_08250); pyruvate dehydrogenase E1 component subunit beta: acoB (CATMQ487_08240); pyruvate dehydrogenase E1 component: aceE (CATMQ487_38950); dihydrolipoyl dehydrogenase: odhL, lpdA; pyruvate dehydrogenase E2 component (dihydrolipoyllysine-residue acetyltransferase): bkdB (CATMQ487_08230), aceF (CATMQ487_38940).
Pyruvate => Acetyl-CoA. 2 Reduced ferredoxin + Acetyl-CoA + CO2 + 2 H+ <=> 2 Oxidized ferredoxin + Pyruvate + CoA (R01196, EC 1.2.7.1, 1.2.7.11). Catalysed by pyruvate ferredoxin oxidoreductase alpha subunit: porA (CATMQ487_04650); pyruvate ferredoxin oxidoreductase beta subunit: CATMQ487_04660; pyruvate ferredoxin oxidoreductase gamma subunit: CATMQ487_04640; 2-oxoglutarate/2-oxoacid ferredoxin oxidoreductase subunit alpha: CATMQ487_45440; 2-oxoglutarate/2-oxoacid ferredoxin oxidoreductase subunit beta: CATMQ487_45430.
3-Methyl-2-oxobutanoic acid => 2-Methylpropanoyl-CoA. 3-Methyl-2-oxobutanoic acid + CoA + NAD+ <=> 2-Methylpropanoyl-CoA + CO2 + NADH + H+ (R01210, EC 1.2.1.25). Catalysed by dihydrolipoyl dehydrogenase: odhL, lpdA.
2-Oxobutanoate => Propanoyl-CoA. 2 Oxidized ferredoxin + 2-Oxobutanoate + CoA <=> 2 Reduced ferredoxin + Propanoyl-CoA + CO2 + 2 H+ (R01199, EC 1.2.7.1). Catalysed by pyruvate ferredoxin oxidoreductase alpha subunit: porA; pyruvate ferredoxin oxidoreductase beta subunit: CATMQ487_04660; pyruvate ferredoxin oxidoreductase gamma subunit: CATMQ487_04640.
2-Oxobutanoate <=> (S)-2-Aminobutanoate. (S)-2-Aminobutanoate + 2-Oxoglutarate <=> 2-Oxobutanoate + L-Glutamate (R10991, EC 2.6.1.42). Catalysed by branched-chain amino acid aminotransferase: ilvE.
(S)-3-Methyl-2-oxopentanoic acid => (S)-2-Methylbutanoyl-CoA. (S)-3-Methyl-2-oxopentanoic acid + CoA + NAD+ <=> (S)-2-Methylbutanoyl-CoA + CO2 + NADH + H+ (R03171, EC 1.2.1.25). Catalysed by dihydrolipoyl dehydrogenase: odhL, lpdA.
alpha-Isopropylmalate => (2R,3S)-3-Isopropylmalate. (2R,3S)-3-Isopropylmalate <=> alpha-Isopropylmalate (R10170, EC 4.2.1.33). Catalysed by 3-isopropylmalate/(R)-2-methylmalate dehydratase large subunit: leuC_1, leuC_2; 3-isopropylmalate/(R)-2-methylmalate dehydratase small subunit: leuD_1, leuD_2.
(2R,3S)-3-Isopropylmalate => 4-Methyl-2-oxopentanoate. (2R,3S)-3-Isopropylmalate + NAD+ <=> 4-Methyl-2-oxopentanoate + CO2 + NADH + H+ (R10052, EC 1.1.1.85). Catalysed by 3-isopropylmalate dehydrogenase: leuB.
4-Methyl-2-oxopentanoate <=> L-Leucine. L-Leucine + 2-Oxoglutarate <=> 4-Methyl-2-oxopentanoate + L-Glutamate (R01090, EC 2.6.1.42). Catalysed by branched-chain amino acid aminotransferase: ilvE.
4-Methyl-2-oxopentanoate => 3-Methylbutanoyl-CoA. 4-Methyl-2-oxopentanoate + CoA + NAD+ <=> 3-Methylbutanoyl-CoA + CO2 + NADH + H+ (R01651, EC 1.2.1.25). Catalysed by dihydrolipoyl dehydrogenase: odhL, lpdA.
L-Alanine <=> Pyruvate. L-Alanine + Glyoxylate <=> Pyruvate + Glycine (R00369, EC 2.6.1.-). Catalysed by 2-aminoadipate transaminase: avtA.
2-(2'-Methylthio)ethylmalic acid <=> 3-(2'-Methylthio)ethylmalic acid (R08620, EC 4.2.1.170). Catalysed by 3-isopropylmalate/(R)-2-methylmalate dehydratase large subunit: leuC_1, leuC_2.
Links 2-Oxo-5-methylthiopentanoic acid and Homomethionine. 2-Oxo-5-methylthiopentanoic acid + L-Amino acid <=> Homomethionine + 2-Oxo acid (R08622, EC 2.6.1.-). Catalysed by branched-chain amino acid aminotransferase: ilvE.
2-(3'-Methylthio)propylmalic acid <=> 3-(3'-Methylthio)propylmalic acid (R08624, EC 4.2.1.170). Catalysed by 3-isopropylmalate/(R)-2-methylmalate dehydratase large subunit: leuC_1, leuC_2.
Links 2-Oxo-6-methylthiohexanoic acid and Dihomomethionine. 2-Oxo-6-methylthiohexanoic acid + L-Amino acid <=> Dihomomethionine + 2-Oxo acid (R08626, EC 2.6.1.-). Catalysed by branched-chain amino acid aminotransferase: ilvE.
2-(4'-Methylthio)butylmalic acid <=> 3-(4'-Methylthio)butylmalic acid (R08628, EC 4.2.1.170). Catalysed by 3-isopropylmalate/(R)-2-methylmalate dehydratase large subunit: leuC_1, leuC_2.
2-(5'-Methylthio)pentylmalic acid <=> 3-(5'-Methylthio)pentylmalic acid (R08634, EC 4.2.1.170). Catalysed by 3-isopropylmalate/(R)-2-methylmalate dehydratase large subunit: leuC_1, leuC_2.
2-(6'-Methylthio)hexylmalic acid <=> 3-(6'-Methylthio)hexylmalic acid (R08641, EC 4.2.1.170). Catalysed by 3-isopropylmalate/(R)-2-methylmalate dehydratase large subunit: leuC_1, leuC_2.
2-(7'-Methylthio)heptylmalic acid <=> 3-(7'-Methylthio)heptylmalic acid (R08645, EC 4.2.1.170). Catalysed by 3-isopropylmalate/(R)-2-methylmalate dehydratase large subunit: leuC_1, leuC_2.

This pathway is 2-Oxocarboxylic acid metabolism - Sphaerotilus microaerophilus.
KEGG pathway smio01210
Class: Pathway map

Modules complete in this genome:
Valine/isoleucine biosynthesis, pyruvate => valine / 2-oxobutanoate => isoleucine (M00019)
Ornithine biosynthesis, glutamate => ornithine (M00028)
Citrate cycle, first carbon oxidation, oxaloacetate => 2-oxoglutarate (M00010)
Citrate cycle, second carbon oxidation, 2-oxoglutarate => oxaloacetate (M00011)
Leucine biosynthesis, 2-oxoisovalerate => 2-oxoisocaproate (M00432)
Pyruvate oxidation, pyruvate => acetyl-CoA (M00307)
